# Inositol phosphate metabolism - Trypanosoma brucei gambiense
KEGG pathway tbg00562
Organism: Trypanosoma brucei gambiense (Eukaryotes > Protists > Euglenozoa > Kinetoplasts)
The steps and any description are KEGG's general ones. This genome's genes are matched to them by orthology.
Class: Metabolism > Carbohydrate metabolism

Inositol phosphate metabolism, PI=> PIP2 => Ins(1,4,5)P3 => Ins(1,3,4,5)P4 (module M00130, partly present)
1) 1-Phosphatidyl-D-myo-inositol => 1-Phosphatidyl-1D-myo-inositol 4-phosphate. ATP + 1-Phosphatidyl-D-myo-inositol <=> ADP + 1-Phosphatidyl-1D-myo-inositol 4-phosphate (R03361, EC 2.7.1.67). Catalysed by phosphatidylinositol 4-kinase A: TbgDal_III4410; phosphatidylinositol 4-kinase B: TbgDal_IV970.
2) 1-Phosphatidyl-1D-myo-inositol 4-phosphate => 1-Phosphatidyl-D-myo-inositol 4,5-bisphosphate. ATP + 1-Phosphatidyl-1D-myo-inositol 4-phosphate <=> ADP + 1-Phosphatidyl-D-myo-inositol 4,5-bisphosphate (R03469, EC 2.7.1.68). Catalysed by 1-phosphatidylinositol-4-phosphate 5-kinase: TbgDal_IV1500.
3) 1-Phosphatidyl-D-myo-inositol 4,5-bisphosphate => D-myo-Inositol 1,4,5-trisphosphate. 1-Phosphatidyl-D-myo-inositol 4,5-bisphosphate + H2O <=> D-myo-Inositol 1,4,5-trisphosphate + 1,2-Diacyl-sn-glycerol (R03435, EC 3.1.4.11). Catalysed by phosphatidylinositol phospholipase C, delta: TbgDal_XI6720.
4) D-myo-Inositol 1,4,5-trisphosphate => 1D-myo-Inositol 1,3,4,5-tetrakisphosphate. Reaction R03433. No gene is listed for this step.

Inositol phosphate metabolism, Ins(1,3,4,5)P4 => Ins(1,3,4)P3 => myo-inositol (module M00131, partly present)
1) 1D-myo-Inositol 1,3,4,5-tetrakisphosphate => 1D-myo-Inositol 1,3,4-trisphosphate. 1D-myo-Inositol 1,3,4,5-tetrakisphosphate + H2O <=> 1D-myo-Inositol 1,3,4-trisphosphate + Orthophosphate (R03430, EC 3.1.3.56). Catalysed by inositol polyphosphate 5-phosphatase INPP5A: TbgDal_XI7070.
2) 1D-myo-Inositol 1,3,4-trisphosphate => D-myo-Inositol 3,4-bisphosphate. 1D-myo-Inositol 1,3,4-trisphosphate + H2O <=> D-myo-Inositol 3,4-bisphosphate + Orthophosphate (R03427, EC 3.1.3.57). Catalysed by inositol polyphosphate 1-phosphatase: TbgDal_VIII7430.
3) D-myo-Inositol 3,4-bisphosphate => 1D-myo-Inositol 3-phosphate. Reaction R04372. No gene is listed for this step.
4) 1D-myo-Inositol 3-phosphate => myo-Inositol. 1D-myo-Inositol 3-phosphate + H2O <=> myo-Inositol + Orthophosphate (R01187, EC 3.1.3.25). Catalysed by myo-inositol-1(or 4)-monophosphatase: TbgDal_V3780.

Further reactions
1-Phosphatidyl-D-myo-inositol => Inositol 1-phosphate. 1-Phosphatidyl-D-myo-inositol + H2O <=> Inositol 1-phosphate + 1,2-Diacyl-sn-glycerol (R03332, EC 3.1.4.11). Catalysed by phosphatidylinositol phospholipase C, delta: TbgDal_XI6720.
Inositol 1-phosphate => myo-Inositol. Inositol 1-phosphate + H2O <=> myo-Inositol + Orthophosphate (R01185, EC 3.1.3.25). Catalysed by myo-inositol-1(or 4)-monophosphatase: TbgDal_V3780.
Glycerone phosphate => D-Glyceraldehyde 3-phosphate. D-Glyceraldehyde 3-phosphate <=> Glycerone phosphate (R01015, EC 5.3.1.1). Catalysed by triosephosphate isomerase (TIM): TbgDal_XI6230.
myo-Inositol => 1-Phosphatidyl-D-myo-inositol. CDP-diacylglycerol + myo-Inositol <=> CMP + 1-Phosphatidyl-D-myo-inositol (R01802, EC 2.7.8.11). Catalysed by CDP-diacylglycerol--inositol 3-phosphatidyltransferase: TbgDal_IX330.
1-Phosphatidyl-D-myo-inositol => 1-Phosphatidyl-1D-myo-inositol 3-phosphate. ATP + 1-Phosphatidyl-D-myo-inositol <=> ADP + 1-Phosphatidyl-1D-myo-inositol 3-phosphate (R03362, EC 2.7.1.137). Catalysed by phosphatidylinositol 3-kinase: TbgDal_I1120, TbgDal_VIII6270.
1-Phosphatidyl-D-myo-inositol 4,5-bisphosphate => 1-Phosphatidyl-1D-myo-inositol 4-phosphate. 1-Phosphatidyl-D-myo-inositol 4,5-bisphosphate + H2O <=> 1-Phosphatidyl-1D-myo-inositol 4-phosphate + Orthophosphate (R04404, EC 3.1.3.36). Catalysed by inositol polyphosphate 5-phosphatase INPP5B/F: TbgDal_IX3000.
1-Phosphatidyl-1D-myo-inositol 3-phosphate => 1-Phosphatidyl-1D-myo-inositol 3,5-bisphosphate. ATP + 1-Phosphatidyl-1D-myo-inositol 3-phosphate <=> ADP + 1-Phosphatidyl-1D-myo-inositol 3,5-bisphosphate (R05802, EC 2.7.1.150). Catalysed by 1-phosphatidylinositol-3-phosphate 5-kinase: TbgDal_XI1550.
Phosphatidylinositol-3,4,5-trisphosphate => 1-Phosphatidyl-1D-myo-inositol 3,4-bisphosphate. Phosphatidylinositol-3,4,5-trisphosphate + H2O <=> 1-Phosphatidyl-1D-myo-inositol 3,4-bisphosphate + Orthophosphate (R09827, EC 3.1.3.36). Catalysed by inositol polyphosphate 5-phosphatase INPP5B/F: TbgDal_IX3000.
D-myo-Inositol 1,4,5-trisphosphate => 1D-myo-Inositol 1,4-bisphosphate. D-myo-Inositol 1,4,5-trisphosphate + H2O <=> 1D-myo-Inositol 1,4-bisphosphate + Orthophosphate (R03394, EC 3.1.3.56). Catalysed by inositol polyphosphate 5-phosphatase INPP5A: TbgDal_XI7070.
1D-myo-Inositol 1,4-bisphosphate => myo-Inositol 4-phosphate. 1D-myo-Inositol 1,4-bisphosphate + H2O <=> myo-Inositol 4-phosphate + Orthophosphate (R03393, EC 3.1.3.57). Catalysed by inositol polyphosphate 1-phosphatase: TbgDal_VIII7430.
myo-Inositol 4-phosphate => myo-Inositol. myo-Inositol 4-phosphate + H2O <=> myo-Inositol + Orthophosphate (R01186, EC 3.1.3.25). Catalysed by myo-inositol-1(or 4)-monophosphatase: TbgDal_V3780.
D-Glucose 6-phosphate <=> 1D-myo-Inositol 3-phosphate (R07324, EC 5.5.1.4). Catalysed by myo-inositol-1-phosphate synthase: TbgDal_X8690.
